1262813.0 (lanl/friendlyNets): Peptidoglycan biosynthesis
Organism: Clostridium sp. CAG:492
6 reactions and 4 genes.
The model file names no subsystems; reactions are grouped by the subsystem or pathway that their identifiers have in BiGG, VMH, KEGG or MetaCyc, so a group may be only a fragment of its pathway.

1. UDP-N-acetylmuramoyl-L-alanyl-D-glutamyl-L-lysine:alanyl-D-alanine (rxn03141_c0), EC 6.3.2.10
   Ala-Ala + UDP-N-acetylmuramoyl-L-alanyl-gamma-D-glutamyl-L-lysine + ATP => ADP + Phosphate + H+ + UDPMurAc(oyl-L-Ala-D-gamma-Glu-L-Lys-D-Ala-D-Ala)  (cytosol)
   Genes: CDA30987.1

2. UDPMurAc(oyl-L-Ala-D-gamma-Glu-L-Lys-D-Ala-D-Ala):undecaprenyl-phosphate phospho-N-acetylmuramoyl-pentapeptide-transferase (rxn03903_c0), EC 2.7.8.13
   Undecaprenylphosphate + UDPMurAc(oyl-L-Ala-D-gamma-Glu-L-Lys-D-Ala-D-Ala) <=> MurAc(oyl-L-Ala-D-gamma-Glu-L-Lys-D-Ala-D-Ala)-diphospho- undecaprenol + UMP  (cytosol)
   Genes: CDA30343.1

3. UDP-N-acetylmuramoyl-L-alanyl-gamma-D-glutamyl-meso-2,6-diaminopimeloyl-D-alanyl-D-alanine:undecaprenyl-phosphate phospho-N-acetylmuramoyl-pentapeptide-transferase (rxn03904_c0), EC 2.7.8.13
   UDP-N-acetylmuramoyl-L-alanyl-D-glutamyl-6-carboxy-L-lysyl-D-alanyl- D-alanine + Undecaprenylphosphate <=> UMP + Undecaprenyl-diphospho-N-acetylmuramoyl-L-alanyl-D-glutamyl-meso-2-6-diaminopimeloyl-D-alanyl-D-alanine  (cytosol)
   Genes: CDA30343.1

4. UDP-N-acetyl-D-glucosamine:undecaprenyl-diphospho-N-acetylmuramoyl-L-alanyl-gamma-D-glutamyl-meso-2,6-diaminopimeloyl-D-alanyl-D-alanine 4-beta-N-acetylglucosaminlytransferase (rxn03408_c0), EC 2.4.1.227
   UDP-N-acetylglucosamine + Undecaprenyl-diphospho-N-acetylmuramoyl-L-alanyl-D-glutamyl-meso-2-6-diaminopimeloyl-D-alanyl-D-alanine <=> Undecaprenyl-diphospho-N-acetylmuramoyl--N-acetylglucosamine-L-ala-D-glu-meso-2-6-diaminopimeloyl-D-ala-D-ala + UDP  (cytosol)
   Genes: CDA30345.1

5. UDP-N-acetyl-D-glucosamine:N-acetyl-alpha-D-muramyl(oyl-L-Ala-gamma-D-Glu-L-Lys-D-Ala-D-Ala)-diphosphoundecaprenol 4-beta-N-acetylglucosaminlytransferase (rxn03933_c0), EC 2.4.1.227
   UDP-N-acetylglucosamine + MurAc(oyl-L-Ala-D-gamma-Glu-L-Lys-D-Ala-D-Ala)-diphospho- undecaprenol <=> Undecaprenyl-diphospho-N-acetylmuramoyl-(N-acetylglucosamine)-L-alanyl-gamma-D-glutamyl-L-lysyl-D-alanyl-D-alanine + UDP  (cytosol)
   Genes: CDA30345.1

6. Undecaprenyl-diphosphate phosphohydrolase (rxn03901_c0), EC 3.6.1.27
   H2O + Bactoprenyl diphosphate => Phosphate + 2 H+ + Undecaprenylphosphate  (cytosol)
   Genes: CDA30701.1

Genes: CDA30345.1, CDA30343.1, CDA30987.1, CDA30701.1